EMBL GEMs Enterococcus casseliflavus EC20: Amino Acid Metabolism
Organism: Enterococcus casseliflavus EC20
3 reactions and 3 genes.
The model file names no subsystems; reactions are grouped by the subsystem or pathway that their identifiers have in BiGG, VMH, KEGG or MetaCyc, so a group may be only a fragment of its pathway.

- L-Alanine + H2O + NAD+ -> H+ + NADH + Ammonium + Pyruvate in the cytosol. L-alanine dehydrogenase (EC 1.4.1.1), encoded by WP_015510228.1.
- Glyceraldehyde 3-phosphate + L-Glutamine + Alpha-D-Ribose 5-phosphate -> L-Glutamate + H+ + 3 H2O + Phosphate + Pyridoxal 5'-phosphate in the cytosol. Pyridoxal-5-phosphate synthase, no gene assigned.
- N2-Acetyl-L-ornithine + L-Glutamate <-> N-Acetyl-L-glutamate + Ornithine in the cytosol. Ornithine transacetylase (EC 2.3.1.35), encoded by P0G38_RS02930 or WP_015508860.1.